Selenoamino acid metabolism in Escherichia coli KTE150
Subsystem of AGORA2 Escherichia coli KTE150, a genome-scale metabolic model of Escherichia coli KTE150, version 2.01. It holds 3 reactions and 6 genes.

1. Se-Adenosylselenohomocysteine Hydrolase (SEAHCYSHYD), EC 3.3.1.1
   H2O + Se-Adenosylselenohomocysteine -> Adenosine + Selenohomocysteine  (cytosol)
   Genes: WP_000997105.1 or WK9_RS03340
   MetaNetX MNXR4794

2. Selenate Adenylyltransferase (SELADT), EC 2.7.7.4
   ATP + H+ + selenate -> Adenylylselenate + Diphosphate  (cytosol)
   Genes: WP_001525622.1

3. Selenophosphate Synthase (SELNPS), EC 2.7.9.3
   ATP + H2O + Selenide -> AMP + phosphate + Selenophosphate  (cytosol)
   Genes: WK9_RS13910 or (WP_001296117.1 or WP_000371935.1)
   MetaNetX MNXR84186

Genes: WP_000997105.1, WK9_RS03340, WP_001525622.1, WK9_RS13910, WP_001296117.1, WP_000371935.1